One subsystem of AGORA2 Bacillus cereus W, a genome-scale metabolic model of Bacillus cereus W, version 2.01: 15 reactions and 35 genes.

1. ATP:erythritol 4-phosphotransferase
   ATP + Erythritol <=> ADP + D-Erythritol 4-phosphate  (cytosol)
   Genes: BCW_RS23750 or WP_000759994.1

2. D-Fructose 1-Phosphate D-Glyceraldehyde-3-Phosphate-Lyase, EC 4.1.2.13
   D-Fructose 1-phosphate <=> Dihydroxyacetone phosphate + D-Glyceraldehyde  (cytosol)
   Genes: BCW_RS26305

3. Triokinase, EC 2.7.1.28
   ATP + D-Glyceraldehyde => ADP + Glyceraldehyde 3-phosphate + H+  (cytosol)
   Genes: BCW_RS03360 or BCW_RS10345 or BCW_RS05745 or BCW_RS09390 or BCW_RS20855 or BCW_RS17490 or BCW_RS10405 or BCW_RS03050 or BCW_RS13550 or WP_000869550.1 or BCW_RS26205 or BCW_RS13765 or BCW_RS02065 or BCW_RS03105

4. Fructose-2, 6-Bisphosphate 2-Phosphatase, EC 3.1.3.46
   beta-D-fructofuranose 2,6-bisphosphate(4-) + H2O => D-Fructose 6-phosphate + phosphate  (cytosol)
   Genes: BCW_RS15205 or BCW_RS00970

5. ADP:D-fructose-6-phosphate 1-phosphotransferase
   ADP + D-Fructose 6-phosphate <=> AMP + D-Fructose 1,6-bisphosphate + H+  (cytosol)
   Genes: BCW_RS19575 or WP_001132852.1

6. ITP:D-fructose-6-phosphate 1-phosphotransferase
   D-Fructose 6-phosphate + ITP(3-) <=> D-Fructose 1,6-bisphosphate + H+ + IDP(3-)  (cytosol)
   Genes: WP_000148227.1 or BCW_RS23290 or BCW_RS23295

7. Mannose-6-Phosphate Isomerase, EC 5.3.1.8
   D-Mannose 6-phosphate <=> D-Fructose 6-phosphate  (cytosol)
   Genes: BCW_RS01880 or BCW_RS08295 or BCW_RS00300

8. UTP:D-Fructose-6-Phosphate 1-Phosphotransferase
   D-Fructose 6-phosphate + UTP => D-Fructose 1,6-bisphosphate + H+ + UDP  (cytosol)
   Genes: BCW_RS23295 or WP_000148227.1 or BCW_RS23290

9. Fucokinase, EC 2.7.1.52
   ATP + L-fucose => ADP + L-Fucose 1-phosphate + H+  (cytosol)
   Genes: WP_000640764.1 or BCW_RS11160

10. mannose-1-phosphate guanylyltransferase, EC 2.7.7.13
   GTP + H+ + D-Mannose 1-phosphate => GDP-alpha-D-mannose(2-) + Diphosphate  (cytosol)
   Genes: BCW_RS16030 or BCW_RS16030

11. Phosphomannomutase, EC 5.4.2.8
   D-Mannose 1-phosphate <=> D-Mannose 6-phosphate  (cytosol)
   Genes: WP_001104191.1 or BCW_RS16030

12. salicylaldehyde:NAD+ oxidoreductase
   H2O + NAD+ + Salicylaldehyde <=> 2 H+ + NADH + Salicylic acid, o-Hydroxybenzoic acid  (cytosol)
   Genes: BCW_RS10750 or WP_038357156.1

13. xylose isomerase, EC 5.3.1.5
   D-glucose <=> D-Fructose  (cytosol)
   Genes: BCW_RS05255 or WP_000103658.1

14. Hexokinase (D-Fructose:ATP), EC 2.7.1.1, 2.7.1.4
   ATP + D-Fructose => ADP + D-Fructose 6-phosphate + H+  (cytosol)

15. UTP:D-Tagatose 6-phosphate 1-phosphotransferase
   D-Tagatose 6-phosphate + UTP <=> H+ + D-Tagatose 1,6-biphosphate + UDP  (cytosol)
   Genes: BCW_RS23295 or BCW_RS23290 or WP_000148227.1

Subsystem: Fructose and mannose metabolism